Cardiolipin Biosynthesis CL(i-12:0/i-16:0/i-20:0/i-16:0) (SMP0052615, PW053523)

Organism: Homo sapiens
Category: Disease

Summary
Cardiolipin (CL) is an important component of the inner mitochondrial membrane where it constitutes about 20% of the total lipid composition. It is essential for the optimal function of numerous enzymes that are involved in mitochondrial energy metabolism. (Wikipedia) Cardiolipin biosynthesis occurs mainly in the mitochondria, but there also exists an alternative synthesis route for CDP-diacylglycerol that takes place in the endoplasmic reticulum. This second route may supplement this pathway. All membrane-localized enzymes are coloured dark green in the image. First, dihydroxyacetone phosphate (or glycerone phosphate) from glycolysis is used by the cytosolic enzyme glycerol-3-phosphate dehydrogenase [NAD(+)] to synthesize sn-glycerol 3-phosphate. Second, the mitochondrial outer membrane enzyme glycerol-3-phosphate acyltransferase esterifies an acyl-group to the sn-1 position of sn-glycerol 3-phosphate to form 1-acyl-sn-glycerol 3-phosphate (lysophosphatidic acid or LPA). Third, the enzyme 1-acyl-sn-glycerol-3-phosphate acyltransferase converts LPA into phosphatidic acid (PA or 1,2-diacyl-sn-glycerol 3-phosphate) by esterifying an acyl-group to the sn-2 position of the glycerol backbone. PA is then transferred to the inner mitochondrial membrane to continue cardiolipin synthesis. Fourth, magnesium-dependent phosphatidate cytidylyltransferase catalyzes the conversion of PA into CDP-diacylglycerol. Fifth, CDP-diacylglycerol--glycerol-3-phosphate 3-phosphatidyltransferase synthesizes phosphatidylglycerophosphate (PGP). Sixth, phosphatidylglycerophosphatase and protein-tyrosine phosphatase dephosphorylates PGP to form phosphatidylglycerol (PG). Last, cardiolipin synthase catalyzes the synthesis of cardiolipin by transferring a phosphatidyl group from a second CDP-diacylglycerol to PG. It requires a divalent metal cation cofactor. Newly synthesized cardiolipins undergo remodeling, a process carried out by the enzyme tafazzin. A mutated tafazzin gene disrupts this post-synthetic remodeling and causes Barth syndrome (BTHS), an X-linked human disease (PMID: 16973164). BTHS patients seem to lack acyl specificity and consequently, many potential cardiolipin species can exist (PMID: 16226238).

Reactions
1. NADH + Dihydroxyacetone phosphate + Hydrogen Ion => NAD + Glycerol 3-phosphate; enzyme: Glycerol-3-phosphate dehydrogenase [NAD(+)], cytoplasmic (GPD1)
2. Isododecanoyl-CoA + Glycerol 3-phosphate => Coenzyme A + LPA(i-12:0/0:0); enzyme: Glycerol-3-phosphate acyltransferase 1, mitochondrial (GPAM)
3. LPA(i-12:0/0:0) + Isohexadecanoyl-CoA => Coenzyme A + PA(i-12:0/i-16:0); enzyme: 1-acyl-sn-glycerol-3-phosphate acyltransferase epsilon (AGPAT5)
4. Cytidine triphosphate + PA(i-12:0/i-16:0) => CDP-DG(i-12:0/i-16:0) + Pyrophosphate; enzyme: Phosphatidate cytidylyltransferase 2 (CDS2); EC 2.7.7.41
5. CDP-DG(i-12:0/i-16:0) + Glycerol 3-phosphate => Cytidine monophosphate + PGP(i-12:0/i-16:0); enzyme: CDP-diacylglycerol--glycerol-3-phosphate 3-phosphatidyltransferase, mitochondrial (PGS1); EC 2.7.8.5
6. Water + PGP(i-12:0/i-16:0) => PG(i-12:0/i-16:0) + Phosphate; enzyme: Phosphatidylglycerophosphatase and protein-tyrosine phosphatase 1 (PTPMT1)
7. CDP-DG(i-20:0/i-16:0) + PG(i-12:0/i-16:0) => Cytidine monophosphate + CL(i-12:0/i-16:0/i-20:0/i-16:0); enzyme: Cardiolipin synthase (CRLS1)

Linked pathways
Glycolysis via Dihydroxyacetone phosphate

Proteins
Phosphatidate cytidylyltransferase 2 (CDS2, O95674); Cardiolipin synthase (CRLS1, Q9UJA2); CDP-diacylglycerol--glycerol-3-phosphate 3-phosphatidyltransferase, mitochondrial (PGS1, Q32NB8); Glycerol-3-phosphate acyltransferase 1, mitochondrial (GPAM, Q9HCL2); Glycerol-3-phosphate dehydrogenase [NAD(+)], cytoplasmic (GPD1, P21695); Phosphatidylglycerophosphatase and protein-tyrosine phosphatase 1 (PTPMT1, Q8WUK0); 1-acyl-sn-glycerol-3-phosphate acyltransferase epsilon (AGPAT5, Q9NUQ2)

Metabolites
CDP-DG(i-12:0/i-16:0); CDP-DG(i-20:0/i-16:0); CL(i-12:0/i-16:0/i-20:0/i-16:0); Coenzyme A; Cytidine monophosphate; Cytidine triphosphate; Dihydroxyacetone phosphate; Glycerol 3-phosphate; Hydrogen Ion; Isododecanoyl-CoA; Isohexadecanoyl-CoA; LPA(i-12:0/0:0); NAD; NADH; PA(i-12:0/i-16:0); PG(i-12:0/i-16:0); PGP(i-12:0/i-16:0); Phosphate; Pyrophosphate; Water

References
PMID 16678169, PMID 21173190, PMID 22409430, PMID 18238778, PMID 16460752, PMID 24549054, PMID 7772607, PMID 14702039, PMID 17974005